EMBL GEMs Bacteroides nordii CL02T12C05: Fatty Acid Degradation
Organism: Bacteroides nordii CL02T12C05
3 reactions and 2 genes.
The model file names no subsystems; reactions are grouped by the subsystem or pathway that their identifiers have in BiGG, VMH, KEGG or MetaCyc, so a group may be only a fragment of its pathway.

1. Acyl-CoA dehydrogenase (butanoyl-CoA) (ACOAD1), EC 1.3.99.2
   Crotonoyl-CoA + H+ + NADH => Butanoyl-CoA + NAD+  (cytosol)
   Genes: WP_007486132.1

2. Acyl-CoA dehydrogenase (hexanoyl-CoA) (ACOAD2), EC 1.3.1.44
   H+ + Trans-Hex-2-enoyl-CoA + NADH => Hexanoyl-CoA (n-C6:0CoA) + NAD+  (cytosol)
   Genes: WP_007486132.1

3. Fatty acid  CoA ligase  tetradecanoate (FACOAL140)
   ATP + CoA + Tetradecanoate (n-C14:0) => AMP + Diphosphate + Tetradecanoyl-CoA (n-C14:0CoA)  (cytosol)
   Genes: WP_007487559.1